One subsystem of MCF7model_modified (SysBioChalmers/EnzymeConstrained_humanModels), a genome-scale metabolic model of Homo sapiens: 905 reactions and 125 genes (part 4 of 4).

662. HMR_5074
   tyrosine [cytosol] ⇌ tyrosine [extracellular]
   Genes: SLC7A2 or SLC7A8 or SLC7A5 or SLC36A1 or SLC7A1 or SLC43A1 or SLC43A2 or SLC3A2

663. HMR_5318
   Na+ [extracellular] + tyrosine [extracellular] → Na+ [cytosol] + tyrosine [cytosol]
   Genes: ENSG00000087916

664. HMR_5774
   Na+ [extracellular] + tyrosine [cytosol] + valine [extracellular] → Na+ [cytosol] + tyrosine [extracellular] + valine [cytosol]
   Genes: SLC7A6

665. HMR_5703
   Na+ [extracellular] + tyrosine [extracellular] + valine [cytosol] → Na+ [cytosol] + tyrosine [cytosol] + valine [extracellular]
   Genes: SLC7A6

666. HMR_9598
   chloride [extracellular] + 2 Na+ [extracellular] + valine [extracellular] → chloride [cytosol] + 2 Na+ [cytosol] + valine [cytosol]
   Genes: ENSG00000087916 or SLC6A9

667. HMR_8917
   lysine [extracellular] + Na+ [extracellular] → lysine [cytosol] + Na+ [cytosol]
   Genes: ENSG00000087916 or SLC22A5

668. HMR_9596
   chloride [extracellular] + lysine [extracellular] + 2 Na+ [extracellular] → chloride [cytosol] + lysine [cytosol] + 2 Na+ [cytosol]
   Genes: ENSG00000087916 or SLC6A9

669. HMR_6373
   H+ [extracellular] + proline [extracellular] → H+ [cytosol] + proline [cytosol]
   Genes: SLC36A1 or SLC36A4

670. HMR_9594
   chloride [extracellular] + isoleucine [extracellular] + 2 Na+ [extracellular] → chloride [cytosol] + isoleucine [cytosol] + 2 Na+ [cytosol]
   Genes: ENSG00000087916 or SLC6A9

671. HMR_6380
   glutamine [extracellular] + H+ [cytosol] + Na+ [extracellular] → glutamine [cytosol] + H+ [extracellular] + Na+ [cytosol]
   Genes: ENSG00000087916 or SLC38A1 or SLC38A2

672. HMR_6371
   glycine [extracellular] + H+ [extracellular] → glycine [cytosol] + H+ [cytosol]
   Genes: SLC36A1 or SLC36A4

673. HMR_9616
   chloride [extracellular] + glycine [extracellular] + Na+ [extracellular] → chloride [cytosol] + glycine [cytosol] + Na+ [cytosol]
   Genes: SLC6A9

674. HMR_6377
   cysteine [extracellular] + Na+ [extracellular] → cysteine [cytosol] + Na+ [cytosol]
   Genes: ENSG00000087916 or SLC1A5 or SLC1A4

675. HMR_9599
   chloride [extracellular] + cysteine [extracellular] + 2 Na+ [extracellular] → chloride [cytosol] + cysteine [cytosol] + 2 Na+ [cytosol]
   Genes: ENSG00000087916 or SLC6A9

676. HMR_6525
   chloride [extracellular] + HCO3- [cytosol] → chloride [cytosol] + HCO3- [extracellular]
   Genes: CELSR3 or SLC4A3 or SLC4A2

677. HMR_6526
   2 chloride [extracellular] + Na+ [extracellular] + NH4+ [extracellular] → 2 chloride [cytosol] + Na+ [cytosol] + NH4+ [cytosol]
   Genes: SLC12A2

678. HMR_6527
   chloride [extracellular] + NH4+ [extracellular] → chloride [cytosol] + NH4+ [cytosol]
   Genes: SLC12A7 or SLC12A4 or SLC12A6

679. HMR_6530
   chloride [extracellular] + 2 sulfate [cytosol] → chloride [cytosol] + 2 sulfate [extracellular]
   Genes: SLC26A6

680. HMR_1914
   HCO3- [cytosol] + sulfate [extracellular] → HCO3- [extracellular] + sulfate [cytosol]
   Genes: SLC26A1

681. HMR_4946
   2 HCO3- [cytosol] + sulfate [extracellular] → 2 HCO3- [extracellular] + sulfate [cytosol]
   Genes: SLC26A1 or SLC26A2 or SLC26A11

682. HMR_8736
   oxalate [cytosol] + 2 sulfate [extracellular] → oxalate [extracellular] + 2 sulfate [cytosol]
   Genes: SLC26A6

683. HMR_7902
   2 HCO3- [cytosol] + oxalate [extracellular] → 2 HCO3- [extracellular] + oxalate [cytosol]
   Genes: SLC26A1 or SLC26A2

684. HMR_6531
   2 chloride [extracellular] + oxalate [cytosol] → 2 chloride [cytosol] + oxalate [extracellular]
   Genes: SLC26A6

685. HMR_9590
   2 H+ [extracellular] + sulfate [extracellular] → 2 H+ [cytosol] + sulfate [cytosol]
   Genes: SLC26A1 or SLC26A2

686. HMR_6532
   2 chloride [extracellular] + HCO3- [cytosol] → 2 chloride [cytosol] + HCO3- [extracellular]
   Genes: SLC4A8 or SLC4A10 or SLC26A6

687. HMR_6534
   chloride [extracellular] + 2 HCO3- [cytosol] → chloride [cytosol] + 2 HCO3- [extracellular]
   Genes: SLC26A2

688. HMR_8670
   2 chloride [extracellular] + formate [cytosol] → 2 chloride [cytosol] + formate [extracellular]
   Genes: SLC26A6

689. HMR_6002
   acetoacetate [cytosol] + formate [extracellular] ⇌ acetoacetate [extracellular] + formate [cytosol]
   Genes: SLC16A8 or SLC16A6 or SLC16A7 or SLC16A3 or SLC16A1 or SLC16A4

690. HMR_4976
   acetoacetate [extracellular] + H+ [extracellular] → acetoacetate [cytosol] + H+ [cytosol]
   Genes: SLC16A8 or SLC16A6 or SLC16A7 or SLC16A3 or SLC16A1 or SLC16A4

691. HMR_6000
   acetoacetate [cytosol] + pyruvate [extracellular] ⇌ acetoacetate [extracellular] + pyruvate [cytosol]
   Genes: SLC16A8 or SLC16A6 or SLC16A7 or SLC16A3 or SLC16A1 or SLC16A4

692. HMR_6001
   acetate [cytosol] + acetoacetate [extracellular] ⇌ acetate [extracellular] + acetoacetate [cytosol]
   Genes: SLC16A8 or SLC16A6 or SLC16A7 or SLC16A3 or SLC16A1 or SLC16A4

693. HMR_4935
   acetate [extracellular] + H+ [extracellular] → acetate [cytosol] + H+ [cytosol]
   Genes: SLC16A8 or SLC16A6 or SLC16A7 or SLC16A3 or SLC16A1 or SLC16A4

694. HMR_6008
   2-hydroxybutyrate [cytosol] + acetate [extracellular] ⇌ 2-hydroxybutyrate [extracellular] + acetate [cytosol]
   Genes: SLC16A8 or SLC16A6 or SLC16A7 or SLC16A3 or SLC16A1 or SLC16A4

695. HMR_6006
   2-hydroxybutyrate [cytosol] + acetoacetate [extracellular] ⇌ 2-hydroxybutyrate [extracellular] + acetoacetate [cytosol]
   Genes: SLC16A8 or SLC16A6 or SLC16A7 or SLC16A3 or SLC16A1 or SLC16A4

696. HMR_6007
   2-hydroxybutyrate [cytosol] + pyruvate [extracellular] ⇌ 2-hydroxybutyrate [extracellular] + pyruvate [cytosol]
   Genes: SLC16A8 or SLC16A6 or SLC16A7 or SLC16A3 or SLC16A1 or SLC16A4

697. HMR_6009
   2-hydroxybutyrate [cytosol] + formate [extracellular] ⇌ 2-hydroxybutyrate [extracellular] + formate [cytosol]
   Genes: SLC16A8 or SLC16A6 or SLC16A7 or SLC16A3 or SLC16A1 or SLC16A4

698. HMR_6010
   2-hydroxybutyrate [cytosol] + propanoate [extracellular] ⇌ 2-hydroxybutyrate [extracellular] + propanoate [cytosol]
   Genes: SLC16A8 or SLC16A6 or SLC16A7 or SLC16A3 or SLC16A1 or SLC16A4

699. HMR_6011
   2-hydroxybutyrate [cytosol] + L-lactate [extracellular] ⇌ 2-hydroxybutyrate [extracellular] + L-lactate [cytosol]
   Genes: SLC16A8 or SLC16A6 or SLC16A7 or SLC16A3 or SLC16A1 or SLC16A4

700. HMR_6012
   2-hydroxybutyrate [cytosol] + butyrate [extracellular] ⇌ 2-hydroxybutyrate [extracellular] + butyrate [cytosol]
   Genes: SLC16A8 or SLC16A6 or SLC16A7 or SLC16A3 or SLC16A1 or SLC16A4

701. HMR_6013
   2-hydroxybutyrate [cytosol] + retinoate [extracellular] ⇌ 2-hydroxybutyrate [extracellular] + retinoate [cytosol]
   Genes: SLC16A8 or SLC16A6 or SLC16A7 or SLC16A3 or SLC16A1 or SLC16A4

702. HMR_6030
   2-hydroxybutyrate [cytosol] + AKG [extracellular] ⇌ 2-hydroxybutyrate [extracellular] + AKG [cytosol]
   Genes: SLC16A8 or SLC16A6 or SLC16A7 or SLC16A3 or SLC16A1 or SLC16A4

703. HMR_6054
   (R)-3-hydroxybutanoate [cytosol] + 2-hydroxybutyrate [extracellular] ⇌ (R)-3-hydroxybutanoate [extracellular] + 2-hydroxybutyrate [cytosol]
   Genes: SLC16A8 or SLC16A6 or SLC16A7 or SLC16A3 or SLC16A1 or SLC16A4

704. HMR_5018
   (R)-3-hydroxybutanoate [extracellular] + H+ [extracellular] → (R)-3-hydroxybutanoate [cytosol] + H+ [cytosol]
   Genes: SLC16A8 or SLC16A6 or SLC16A7 or SLC16A3 or SLC16A1 or SLC16A4

705. HMR_6021
   (R)-3-hydroxybutanoate [cytosol] + pyruvate [extracellular] ⇌ (R)-3-hydroxybutanoate [extracellular] + pyruvate [cytosol]
   Genes: SLC16A8 or SLC16A6 or SLC16A7 or SLC16A3 or SLC16A1 or SLC16A4

706. HMR_6029
   (R)-3-hydroxybutanoate [cytosol] + AKG [extracellular] ⇌ (R)-3-hydroxybutanoate [extracellular] + AKG [cytosol]
   Genes: SLC16A8 or SLC16A6 or SLC16A7 or SLC16A3 or SLC16A1 or SLC16A4

707. HMR_6036
   (R)-3-hydroxybutanoate [cytosol] + acetate [extracellular] ⇌ (R)-3-hydroxybutanoate [extracellular] + acetate [cytosol]
   Genes: SLC16A8 or SLC16A6 or SLC16A7 or SLC16A3 or SLC16A1 or SLC16A4

708. HMR_6041
   (R)-3-hydroxybutanoate [cytosol] + formate [extracellular] ⇌ (R)-3-hydroxybutanoate [extracellular] + formate [cytosol]
   Genes: SLC16A8 or SLC16A6 or SLC16A7 or SLC16A3 or SLC16A1 or SLC16A4

709. HMR_6045
   (R)-3-hydroxybutanoate [cytosol] + propanoate [extracellular] ⇌ (R)-3-hydroxybutanoate [extracellular] + propanoate [cytosol]
   Genes: SLC16A8 or SLC16A6 or SLC16A7 or SLC16A3 or SLC16A1 or SLC16A4

710. HMR_6047
   (R)-3-hydroxybutanoate [cytosol] + acetoacetate [extracellular] ⇌ (R)-3-hydroxybutanoate [extracellular] + acetoacetate [cytosol]
   Genes: SLC16A8 or SLC16A6 or SLC16A7 or SLC16A3 or SLC16A1 or SLC16A4

711. HMR_6050
   (R)-3-hydroxybutanoate [cytosol] + L-lactate [extracellular] ⇌ (R)-3-hydroxybutanoate [extracellular] + L-lactate [cytosol]
   Genes: SLC16A8 or SLC16A6 or SLC16A7 or SLC16A3 or SLC16A1 or SLC16A4

712. HMR_6052
   (R)-3-hydroxybutanoate [cytosol] + butyrate [extracellular] ⇌ (R)-3-hydroxybutanoate [extracellular] + butyrate [cytosol]
   Genes: SLC16A8 or SLC16A6 or SLC16A7 or SLC16A3 or SLC16A1 or SLC16A4

713. HMR_6053
   (R)-3-hydroxybutanoate [cytosol] + retinoate [extracellular] ⇌ (R)-3-hydroxybutanoate [extracellular] + retinoate [cytosol]
   Genes: SLC16A8 or SLC16A6 or SLC16A7 or SLC16A3 or SLC16A1 or SLC16A4

714. HMR_6005
   acetoacetate [cytosol] + retinoate [extracellular] ⇌ acetoacetate [extracellular] + retinoate [cytosol]
   Genes: SLC16A8 or SLC16A6 or SLC16A7 or SLC16A3 or SLC16A1 or SLC16A4

715. HMR_6003
   acetoacetate [cytosol] + propanoate [extracellular] ⇌ acetoacetate [extracellular] + propanoate [cytosol]
   Genes: SLC16A8 or SLC16A6 or SLC16A7 or SLC16A3 or SLC16A1 or SLC16A4

716. HMR_6004
   acetoacetate [extracellular] + L-lactate [cytosol] ⇌ acetoacetate [cytosol] + L-lactate [extracellular]
   Genes: SLC16A8 or SLC16A6 or SLC16A7 or SLC16A3 or SLC16A1 or SLC16A4

717. HMR_6025
   acetoacetate [extracellular] + AKG [cytosol] ⇌ acetoacetate [cytosol] + AKG [extracellular]
   Genes: SLC16A8 or SLC16A6 or SLC16A7 or SLC16A3 or SLC16A1 or SLC16A4

718. HMR_6046
   acetoacetate [cytosol] + butyrate [extracellular] ⇌ acetoacetate [extracellular] + butyrate [cytosol]
   Genes: SLC16A8 or SLC16A6 or SLC16A7 or SLC16A3 or SLC16A1 or SLC16A4

719. HMR_0155
   butyrate [extracellular] ⇌ butyrate [cytosol]
   Genes: SLC27A6 or SLC27A1 or CD36 or SLC27A3 or FABP5 or SLC27A4 or FABP6

720. HMR_6019
   butyrate [cytosol] + pyruvate [extracellular] ⇌ butyrate [extracellular] + pyruvate [cytosol]
   Genes: SLC16A8 or SLC16A6 or SLC16A7 or SLC16A3 or SLC16A1 or SLC16A4

721. HMR_6027
   AKG [cytosol] + butyrate [extracellular] ⇌ AKG [extracellular] + butyrate [cytosol]
   Genes: SLC16A8 or SLC16A6 or SLC16A7 or SLC16A3 or SLC16A1 or SLC16A4

722. HMR_4933
   AKG [extracellular] + Na+ [extracellular] → AKG [cytosol] + Na+ [cytosol]
   Genes: SLC25A19

723. HMR_6014
   AKG [cytosol] + pyruvate [extracellular] ⇌ AKG [extracellular] + pyruvate [cytosol]
   Genes: SLC16A8 or SLC16A6 or SLC16A7 or SLC16A3 or SLC16A1 or SLC16A4

724. HMR_5992
   AKG [extracellular] + 3 Na+ [extracellular] → AKG [cytosol] + 3 Na+ [cytosol]
   Genes: SLC13A3

725. HMR_6022
   acetate [extracellular] + AKG [cytosol] ⇌ acetate [cytosol] + AKG [extracellular]
   Genes: SLC16A8 or SLC16A6 or SLC16A7 or SLC16A3 or SLC16A1 or SLC16A4

726. HMR_6015
   acetate [cytosol] + pyruvate [extracellular] ⇌ acetate [extracellular] + pyruvate [cytosol]
   Genes: SLC16A8 or SLC16A6 or SLC16A7 or SLC16A3 or SLC16A1 or SLC16A4

727. HMR_6031
   acetate [cytosol] + formate [extracellular] ⇌ acetate [extracellular] + formate [cytosol]
   Genes: SLC16A8 or SLC16A6 or SLC16A7 or SLC16A3 or SLC16A1 or SLC16A4

728. HMR_6032
   acetate [cytosol] + propanoate [extracellular] ⇌ acetate [extracellular] + propanoate [cytosol]
   Genes: SLC16A8 or SLC16A6 or SLC16A7 or SLC16A3 or SLC16A1 or SLC16A4

729. HMR_6033
   acetate [extracellular] + L-lactate [cytosol] ⇌ acetate [cytosol] + L-lactate [extracellular]
   Genes: SLC16A8 or SLC16A6 or SLC16A7 or SLC16A3 or SLC16A1 or SLC16A4

730. HMR_6034
   acetate [cytosol] + butyrate [extracellular] ⇌ acetate [extracellular] + butyrate [cytosol]
   Genes: SLC16A8 or SLC16A6 or SLC16A7 or SLC16A3 or SLC16A1 or SLC16A4

731. HMR_6035
   acetate [cytosol] + retinoate [extracellular] ⇌ acetate [extracellular] + retinoate [cytosol]
   Genes: SLC16A8 or SLC16A6 or SLC16A7 or SLC16A3 or SLC16A1 or SLC16A4

732. HMR_6020
   pyruvate [cytosol] + retinoate [extracellular] ⇌ pyruvate [extracellular] + retinoate [cytosol]
   Genes: SLC16A8 or SLC16A6 or SLC16A7 or SLC16A3 or SLC16A1 or SLC16A4

733. HMR_4928
   H+ [extracellular] + pyruvate [extracellular] → H+ [cytosol] + pyruvate [cytosol]
   Genes: SLC16A8 or SLC16A6 or SLC16A7 or SLC16A3 or SLC16A1 or SLC16A4

734. HMR_6016
   formate [cytosol] + pyruvate [extracellular] ⇌ formate [extracellular] + pyruvate [cytosol]
   Genes: SLC16A8 or SLC16A6 or SLC16A7 or SLC16A3 or SLC16A1 or SLC16A4

735. HMR_6023
   AKG [cytosol] + formate [extracellular] ⇌ AKG [extracellular] + formate [cytosol]
   Genes: SLC16A8 or SLC16A6 or SLC16A7 or SLC16A3 or SLC16A1 or SLC16A4

736. HMR_6024
   AKG [cytosol] + propanoate [extracellular] ⇌ AKG [extracellular] + propanoate [cytosol]
   Genes: SLC16A8 or SLC16A6 or SLC16A7 or SLC16A3 or SLC16A1 or SLC16A4

737. HMR_6026
   AKG [cytosol] + L-lactate [extracellular] ⇌ AKG [extracellular] + L-lactate [cytosol]
   Genes: SLC16A8 or SLC16A6 or SLC16A7 or SLC16A3 or SLC16A1 or SLC16A4

738. HMR_6028
   AKG [cytosol] + retinoate [extracellular] ⇌ AKG [extracellular] + retinoate [cytosol]
   Genes: SLC16A8 or SLC16A6 or SLC16A7 or SLC16A3 or SLC16A1 or SLC16A4

739. HMR_6040
   formate [cytosol] + retinoate [extracellular] ⇌ formate [extracellular] + retinoate [cytosol]
   Genes: SLC16A8 or SLC16A6 or SLC16A7 or SLC16A3 or SLC16A1 or SLC16A4

740. HMR_6037
   formate [cytosol] + propanoate [extracellular] ⇌ formate [extracellular] + propanoate [cytosol]
   Genes: SLC16A8 or SLC16A6 or SLC16A7 or SLC16A3 or SLC16A1 or SLC16A4

741. HMR_6038
   formate [extracellular] + L-lactate [cytosol] ⇌ formate [cytosol] + L-lactate [extracellular]
   Genes: SLC16A8 or SLC16A6 or SLC16A7 or SLC16A3 or SLC16A1 or SLC16A4

742. HMR_6039
   butyrate [cytosol] + formate [extracellular] ⇌ butyrate [extracellular] + formate [cytosol]
   Genes: SLC16A8 or SLC16A6 or SLC16A7 or SLC16A3 or SLC16A1 or SLC16A4

743. HMR_6043
   butyrate [cytosol] + propanoate [extracellular] ⇌ butyrate [extracellular] + propanoate [cytosol]
   Genes: SLC16A8 or SLC16A6 or SLC16A7 or SLC16A3 or SLC16A1 or SLC16A4

744. HMR_6048
   butyrate [extracellular] + L-lactate [cytosol] ⇌ butyrate [cytosol] + L-lactate [extracellular]
   Genes: SLC16A8 or SLC16A6 or SLC16A7 or SLC16A3 or SLC16A1 or SLC16A4

745. HMR_6051
   butyrate [cytosol] + retinoate [extracellular] ⇌ butyrate [extracellular] + retinoate [cytosol]
   Genes: SLC16A8 or SLC16A6 or SLC16A7 or SLC16A3 or SLC16A1 or SLC16A4

746. HMR_6044
   propanoate [cytosol] + retinoate [extracellular] ⇌ propanoate [extracellular] + retinoate [cytosol]
   Genes: SLC16A8 or SLC16A6 or SLC16A7 or SLC16A3 or SLC16A1 or SLC16A4

747. HMR_6017
   propanoate [cytosol] + pyruvate [extracellular] ⇌ propanoate [extracellular] + pyruvate [cytosol]
   Genes: SLC16A8 or SLC16A6 or SLC16A7 or SLC16A3 or SLC16A1 or SLC16A4

748. HMR_6042
   L-lactate [cytosol] + propanoate [extracellular] ⇌ L-lactate [extracellular] + propanoate [cytosol]
   Genes: SLC16A8 or SLC16A6 or SLC16A7 or SLC16A3 or SLC16A1 or SLC16A4

749. HMR_5998
   H+ [extracellular] + L-lactate [extracellular] → H+ [cytosol] + L-lactate [cytosol]
   Genes: SLC16A8 or SLC16A6 or SLC16A7 or SLC16A3 or SLC16A1 or SLC16A4

750. HMR_6018
   L-lactate [cytosol] + pyruvate [extracellular] ⇌ L-lactate [extracellular] + pyruvate [cytosol]
   Genes: SLC16A8 or SLC16A6 or SLC16A7 or SLC16A3 or SLC16A1 or SLC16A4

751. HMR_6049
   L-lactate [cytosol] + retinoate [extracellular] ⇌ L-lactate [extracellular] + retinoate [cytosol]
   Genes: SLC16A8 or SLC16A6 or SLC16A7 or SLC16A3 or SLC16A1 or SLC16A4

752. HMR_8075
   2-hydroxybutyrate [extracellular] + H+ [extracellular] → 2-hydroxybutyrate [cytosol] + H+ [cytosol]
   Genes: SLC16A7 or SLC16A3 or SLC16A1

753. HMR_9601
   beta-alanine [extracellular] + chloride [extracellular] + 2 Na+ [extracellular] → beta-alanine [cytosol] + chloride [cytosol] + 2 Na+ [cytosol]
   Genes: ENSG00000087916 or SLC6A6 or SLC6A9

754. HMR_7682
   5-formyl-THF [cytosol] + hydroxide [extracellular] ⇌ 5-formyl-THF [extracellular] + hydroxide [cytosol]
   Genes: SLC19A1

755. HMR_7684
   folate [cytosol] + hydroxide [extracellular] ⇌ folate [extracellular] + hydroxide [cytosol]
   Genes: SLC19A1

756. HMR_7685
   hydroxide [extracellular] + THF [cytosol] ⇌ hydroxide [cytosol] + THF [extracellular]
   Genes: SLC19A1

757. HMR_7686
   hydroxide [cytosol] + thiamin-P [extracellular] ⇌ hydroxide [extracellular] + thiamin-P [cytosol]
   Genes: SLC19A1

758. HMR_7687
   3 hydroxide [extracellular] + thiamin-PPP [cytosol] → 3 hydroxide [cytosol] + thiamin-PPP [extracellular]
   Genes: SLC19A1

759. HMR_3959
   O2- [cytosol] ⇌ O2- [extracellular]

760. HMR_4249
   xanthurenate [cytosol] ⇌ xanthurenate [extracellular]

761. HMR_4321
   fructose [cytosol] ⇌ fructose [extracellular]
   Genes: SLC2A11 or SLC2A8

762. HMR_4721
   Na+ [extracellular] + pantothenate [extracellular] → Na+ [cytosol] + pantothenate [cytosol]
   Genes: SLC5A6

763. HMR_4847
   adenine [cytosol] ⇌ adenine [extracellular]
   Genes: SLC29A2

764. HMR_4848
   hypoxanthine [cytosol] ⇌ hypoxanthine [extracellular]
   Genes: SLC29A2

765. HMR_4858
   galactose [cytosol] ⇌ galactose [extracellular]
   Genes: SLC2A1 or SLC2A8 or SLC2A10

766. HMR_4873
   NH3 [cytosol] ⇌ NH3 [extracellular]
   Genes: RHAG

767. HMR_4882
   uracil [cytosol] ⇌ uracil [extracellular]
   Genes: SLC29A2

768. HMR_4885
   H2O [cytosol] ⇌ H2O [extracellular]
   Genes: AQP3

769. HMR_4896
   O2 [cytosol] ⇌ O2 [extracellular]

770. HMR_4911
   3 Na+ [extracellular] + 2 Pi [extracellular] → 3 Na+ [cytosol] + 2 Pi [cytosol]
   Genes: SLC20A1 or SLC20A2

771. HMR_4912
   2 Na+ [extracellular] + Pi [extracellular] → 2 Na+ [cytosol] + Pi [cytosol]
   Genes: SLC20A1 or SLC20A2

772. HMR_4919
   CO2 [cytosol] ⇌ CO2 [extracellular]

773. HMR_4938
   3 Na+ [extracellular] + succinate [extracellular] → 3 Na+ [cytosol] + succinate [cytosol]
   Genes: SLC13A3

774. HMR_4947
   UTP [cytosol] ⇌ UTP [extracellular]

775. HMR_4954
   choline [cytosol] ⇌ choline [extracellular]
   Genes: SLC44A1 or SLC44A2 or SLC22A5

776. HMR_4973
   mannose [cytosol] ⇌ mannose [extracellular]
   Genes: SLC2A1

777. HMR_4980
   thymine [cytosol] ⇌ thymine [extracellular]
   Genes: SLC29A2

778. HMR_4985
   guanine [cytosol] ⇌ guanine [extracellular]
   Genes: SLC29A2

779. HMR_4996
   glucosamine [extracellular] → glucosamine [cytosol]
   Genes: SLC2A1

780. HMR_5000
   ethanol [cytosol] ⇌ ethanol [extracellular]

781. HMR_5003
   cytidine [cytosol] ⇌ cytidine [extracellular]
   Genes: SLC29A1 or SLC29A2

782. HMR_5008
   deoxyuridine [cytosol] ⇌ deoxyuridine [extracellular]
   Genes: SLC29A1 or SLC29A2

783. HMR_5010
   pyridoxamine [cytosol] ⇌ pyridoxamine [extracellular]

784. HMR_5021
   ascorbate [extracellular] + Na+ [extracellular] → ascorbate [cytosol] + Na+ [cytosol]
   Genes: SLC23A2

785. HMR_5023
   NH4+ [cytosol] ⇌ NH4+ [extracellular]
   Genes: RHAG

786. HMR_5029
   glucose [cytosol] ⇌ glucose [extracellular]
   Genes: SLC2A1 or SLC2A11 or SLC2A8 or SLC2A6 or SLC2A14 or SLC2A10

787. HMR_5032
   adenosine [cytosol] ⇌ adenosine [extracellular]
   Genes: SLC29A1 or SLC29A4 or SLC29A2

788. HMR_4844, EC 2.3.1.85
   adenosine [cytosol] + inosine [extracellular] ⇌ adenosine [extracellular] + inosine [cytosol]
   Genes: FASN

789. HMR_5042
   inosine [cytosol] ⇌ inosine [extracellular]
   Genes: SLC29A1 or SLC29A2

790. HMR_5034
   thymidine [cytosol] ⇌ thymidine [extracellular]
   Genes: SLC29A1 or SLC29A2

791. HMR_5035
   uridine [cytosol] ⇌ uridine [extracellular]
   Genes: SLC29A1 or SLC29A2

792. HMR_5037
   guanosine [cytosol] ⇌ guanosine [extracellular]
   Genes: SLC29A1 or SLC29A2

793. HMR_5295, EC 3.6.3.9
   ATP [cytosol] + H2O [cytosol] + K+ [extracellular] + Na+ [cytosol] → ADP [cytosol] + K+ [cytosol] + Na+ [extracellular] + Pi [cytosol]
   Genes: ATP1A3 or ATP1A1

794. HMR_5296
   methanol [cytosol] ⇌ methanol [extracellular]

795. HMR_5303
   ATP [cytosol] ⇌ ATP [extracellular]

796. HMR_5328
   aspartate [extracellular] + Na+ [extracellular] → aspartate [cytosol] + Na+ [cytosol]
   Genes: SLC1A2 or SLC25A20

797. HMR_5413
   H+ [extracellular] + Pi [extracellular] → H+ [cytosol] + Pi [cytosol]
   Genes: SLC20A1 or SLC20A2

798. HMR_5429
   ATP [cytosol] + H2O [cytosol] + 2 K+ [extracellular] + 3 Na+ [cytosol] → ADP [cytosol] + 2 K+ [cytosol] + 3 Na+ [extracellular] + Pi [cytosol]
   Genes: ATP1A3 or ATP1B1 or ATP1A1

799. HMR_5430
   H+ [cytosol] + Na+ [extracellular] → H+ [extracellular] + Na+ [cytosol]
   Genes: SLC9A3 or SLC9A1 or SLC9A2 or SLC9A5

800. HMR_5432
   HCO3- [cytosol] + Na+ [cytosol] → HCO3- [extracellular] + Na+ [extracellular]
   Genes: SLC4A7

801. HMR_5440
   bilirubin [extracellular] → bilirubin [cytosol]

802. HMR_5442
   ATP [cytosol] + GSH [cytosol] + H2O [cytosol] → ADP [cytosol] + GSH [extracellular] + Pi [cytosol]
   Genes: ABCC5

803. HMR_5443
   ATP [cytosol] + glutathionyl-leukotriene C4 [cytosol] + H2O [cytosol] → ADP [cytosol] + glutathionyl-leukotriene C4 [extracellular] + Pi [cytosol]
   Genes: ABCC5

804. HMR_5444
   ATP [cytosol] + H2O [cytosol] + S-glutathionyl-2-4-dinitrobenzene [cytosol] → ADP [cytosol] + Pi [cytosol] + S-glutathionyl-2-4-dinitrobenzene [extracellular]
   Genes: ABCC5

805. HMR_5445
   ATP [cytosol] + H2O [cytosol] + S-glutathionyl-ethacrynic acid [cytosol] → ADP [cytosol] + Pi [cytosol] + S-glutathionyl-ethacrynic acid [extracellular]
   Genes: ABCC5

806. HMR_5447
   aspartate [extracellular] + H+ [extracellular] + K+ [cytosol] + 3 Na+ [extracellular] → aspartate [cytosol] + H+ [cytosol] + K+ [extracellular] + 3 Na+ [cytosol]
   Genes: SLC1A2

807. HMR_5987
   Fe2+ [extracellular] + H+ [extracellular] → Fe2+ [cytosol] + H+ [cytosol]
   Genes: SLC11A2

808. HMR_5996
   citrate [extracellular] + 3 Na+ [extracellular] → citrate [cytosol] + 3 Na+ [cytosol]
   Genes: SLC7A6 or SLC13A3

809. HMR_6059
   H+ [extracellular] + thiamin [extracellular] → H+ [cytosol] + thiamin [cytosol]
   Genes: SLC19A2

810. HMR_6241
   noradrenaline [cytosol] ⇌ noradrenaline [extracellular]
   Genes: SLC29A4

811. HMR_6247
   prostaglandin F2alpha [extracellular] → prostaglandin F2alpha [cytosol]
   Genes: SLC22A2 or SLC22A3 or SLCO2A1 or SLC22A1

812. HMR_6254
   leukotriene A4 [cytosol] ⇌ leukotriene A4 [extracellular]

813. HMR_6275
   ascorbate [extracellular] + 2 Na+ [extracellular] → ascorbate [cytosol] + 2 Na+ [cytosol]
   Genes: SLC23A2

814. HMR_6366
   deoxyguanosine [cytosol] ⇌ deoxyguanosine [extracellular]
   Genes: SLC29A1 or SLC29A2

815. HMR_6367
   deoxyadenosine [cytosol] ⇌ deoxyadenosine [extracellular]
   Genes: SLC29A1 or SLC29A2

816. HMR_6368
   deoxycytidine [cytosol] ⇌ deoxycytidine [extracellular]
   Genes: SLC29A1 or SLC29A2

817. HMR_6369
   deoxyinosine [cytosol] → deoxyinosine [extracellular]
   Genes: SLC29A1 or SLC29A2

818. HMR_6406
   ATP [cytosol] + H2O [cytosol] + lipoic acid [extracellular] + 2 Na+ [extracellular] → ADP [cytosol] + lipoic acid [cytosol] + 2 Na+ [cytosol] + Pi [cytosol]
   Genes: SLC5A6

819. HMR_6424
   alpha-tocotrienol [cytosol] ⇌ alpha-tocotrienol [extracellular]

820. HMR_6439
   gamma-tocotrienol [extracellular] → gamma-tocotrienol [cytosol]

821. HMR_6462
   gamma-tocopherol [cytosol] ⇌ gamma-tocopherol [extracellular]

822. HMR_6505
   riboflavin [cytosol] ⇌ riboflavin [extracellular]

823. HMR_6732
   dopamine [cytosol] ⇌ dopamine [extracellular]
   Genes: SLC29A4

824. HMR_7568, EC 2.4.1.212
   UDP-glucuronate [cytosol] + UDP-N-acetylglucosamine [cytosol] → hyaluronan biosynthesis, precursor 1 [extracellular] + 2 UDP [cytosol]
   Genes: HAS3

825. HMR_7569, EC 2.4.1.212
   hyaluronan biosynthesis, precursor 1 [extracellular] + UDP-glucuronate [cytosol] + UDP-N-acetylglucosamine [cytosol] → hyaluronate [extracellular] + 2 UDP [cytosol]
   Genes: HAS3

826. HMR_7634
   3 5-hydroxy-L-tryptophan [cytosol] + 2 ATP [cytosol] + 2 H2O [cytosol] → 3 5-hydroxy-L-tryptophan [extracellular] + 2 ADP [cytosol] + 2 Pi [cytosol]
   Genes: SLC18A2

827. HMR_7635
   3 adrenaline [cytosol] + 2 ATP [cytosol] + 2 H2O [cytosol] → 2 ADP [cytosol] + 3 adrenaline [extracellular] + 2 Pi [cytosol]
   Genes: SLC18A2

828. HMR_9192
   adrenaline [cytosol] ⇌ adrenaline [extracellular]
   Genes: SLC29A4

829. HMR_7636
   2 ATP [cytosol] + 3 dopamine [cytosol] + 2 H2O [cytosol] → 2 ADP [cytosol] + 3 dopamine [extracellular] + 2 Pi [cytosol]
   Genes: SLC18A2

830. HMR_7637
   2 ATP [cytosol] + 2 H2O [cytosol] + 3 noradrenaline [cytosol] → 2 ADP [cytosol] + 3 noradrenaline [extracellular] + 2 Pi [cytosol]
   Genes: SLC18A2

831. HMR_7666
   biotin [extracellular] + H+ [extracellular] → biotin [cytosol] + H+ [cytosol]
   Genes: SLC16A1

832. HMR_7667
   ATP [cytosol] + biotin [extracellular] + H2O [cytosol] + 2 Na+ [extracellular] → ADP [cytosol] + biotin [cytosol] + 2 Na+ [cytosol] + Pi [cytosol]
   Genes: SLC5A6

833. HMR_7680
   cys-gly [extracellular] + 2 H+ [extracellular] → cys-gly [cytosol] + 2 H+ [cytosol]
   Genes: SLC15A2

834. HMR_7691
   ATP [cytosol] + cAMP [cytosol] + H2O [cytosol] → ADP [cytosol] + cAMP [extracellular] + Pi [cytosol]
   Genes: ABCC5 or ABCC4

835. HMR_7692
   ATP [cytosol] + cGMP [cytosol] + H2O [cytosol] → ADP [cytosol] + cGMP [extracellular] + Pi [cytosol]
   Genes: ABCC5 or ABCC4

836. HMR_7735
   heme [cytosol] ⇌ heme [extracellular]
   Genes: SLC46A1

837. HMR_7787
   CTP [cytosol] → CTP [extracellular]

838. HMR_7896
   ethanolamine [cytosol] ⇌ ethanolamine [extracellular]

839. HMR 7898
   ITP [cytosol] ⇌ ITP [extracellular]

840. HMR 7900
   dITP [cytosol] ⇌ dITP [extracellular]

841. HMR_7964
   ATP [cytosol] + estrone-glucuronide [cytosol] + H2O [cytosol] → ADP [cytosol] + estrone-glucuronide [extracellular] + Pi [cytosol]
   Genes: ABCC3

842. HMR_7967
   androsterone-glucuronide [cytosol] + ATP [cytosol] + H2O [cytosol] → ADP [cytosol] + androsterone-glucuronide [extracellular] + Pi [cytosol]
   Genes: ABCC1

843. HMR_7990
   5alpha-dihydrotestosterone-glucuronide [cytosol] + ATP [cytosol] + H2O [cytosol] → 5alpha-dihydrotestosterone-glucuronide [extracellular] + ADP [cytosol] + Pi [cytosol]
   Genes: ABCC1

844. HMR_8076
   2 HCO3- [cytosol] + Na+ [cytosol] → 2 HCO3- [extracellular] + Na+ [extracellular]
   Genes: SLC4A7

845. HMR_8077
   3 HCO3- [cytosol] + Na+ [cytosol] → 3 HCO3- [extracellular] + Na+ [extracellular]
   Genes: SLC4A7

846. HMR_8354
   4-aminobutyrate [extracellular] + H+ [extracellular] → 4-aminobutyrate [cytosol] + H+ [cytosol]
   Genes: SLC36A1

847. HMR_8364
   acetone [extracellular] + H+ [extracellular] → acetone [cytosol] + H+ [cytosol]
   Genes: SLC16A7 or SLC16A3 or SLC16A1

848. HMR 8374
   chitin-component [cytosol] ⇌ chitin-component [extracellular]

849. HMR_8408
   H2O2 [cytosol] ⇌ H2O2 [extracellular]

850. HMR_8586
   maltose [cytosol] ⇌ maltose [extracellular]
   Genes: SLC2A3

851. HMR_8612
   aquacob(III)alamin [extracellular] → aquacob(III)alamin [cytosol]

852. HMR_8633
   ATP [cytosol] + bilirubin-monoglucuronoside [cytosol] + H2O [cytosol] → ADP [cytosol] + bilirubin-monoglucuronoside [extracellular] + Pi [cytosol]
   Genes: ABCC1

853. HMR_8658
   ATP [cytosol] + cholate [cytosol] + H2O [cytosol] → ADP [cytosol] + cholate [extracellular] + Pi [cytosol]
   Genes: ABCC3

854. HMR_8760
   D-tagatose [extracellular] → D-tagatose [cytosol]

855. HMR_8846
   dehydroascorbic acid [cytosol] ⇌ dehydroascorbic acid [extracellular]
   Genes: SLC2A1

856. HMR_8850
   ATP [cytosol] + H2O [cytosol] + testosterone glucuronide [cytosol] → ADP [cytosol] + Pi [cytosol] + testosterone glucuronide [extracellular]
   Genes: ABCC1

857. HMR_8901
   GQ1b [cytosol] ⇌ GQ1b [extracellular]

858. HMR_8925
   Na+ [extracellular] + NH3 [cytosol] → Na+ [cytosol] + NH3 [extracellular]
   Genes: SLC9A3 or SLC9A1 or SLC9A2

859. HMR_8930
   ATP [cytosol] + H2O [cytosol] + 2 Na+ [extracellular] + pantothenate [extracellular] → ADP [cytosol] + 2 Na+ [cytosol] + pantothenate [cytosol] + Pi [cytosol]
   Genes: SLC5A6

860. HMR_9173
   XTP [cytosol] ⇌ XTP [extracellular]

861. HMR_9183
   ADP-glucose [cytosol] ⇌ ADP-glucose [extracellular]

862. HMR 9185
   D-ribulose [cytosol] ⇌ D-ribulose [extracellular]

863. HMR_9607
   2 Na+ [extracellular] + pantothenate [extracellular] → 2 Na+ [cytosol] + pantothenate [cytosol]
   Genes: SLC5A6

864. HMR 9608
   lipoic acid [extracellular] + 2 Na+ [extracellular] → lipoic acid [cytosol] + 2 Na+ [cytosol]
   Genes: SLC5A6

865. HMR 9609
   biotin [extracellular] + 2 Na+ [extracellular] → biotin [cytosol] + 2 Na+ [cytosol]
   Genes: SLC5A6

866. HMR_4312
   D-glucitol [cytosol] ⇌ D-glucitol [extracellular]
   Genes: ARCN1 or COPE or COPA or COPB1 or COPG2 or COPG1 or COPB2

867. HMR 0191
   tridecylic acid [extracellular] → tridecylic acid [cytosol]
   Genes: SLC27A6 or SLC27A1 or CD36 or SLC27A3 or FABP5 or SLC27A4 or FABP6

868. HMR_0195
   myristic acid [extracellular] → myristic acid [cytosol]
   Genes: SLC27A6 or SLC27A1 or CD36 or SLC27A3 or FABP5 or SLC27A4 or FABP6

869. HMR 0208
   physeteric acid [extracellular] → physeteric acid [cytosol]
   Genes: SLC27A6 or SLC27A1 or CD36 or SLC27A3 or FABP5 or SLC27A4 or FABP6

870. HMR_0212
   pentadecylic acid [extracellular] → pentadecylic acid [cytosol]
   Genes: SLC27A6 or SLC27A1 or CD36 or SLC27A3 or FABP5 or SLC27A4 or FABP6

871. HMR_0216
   palmitate [extracellular] → palmitate [cytosol]
   Genes: SLC27A6 or SLC27A1 or CD36 or SLC27A3 or FABP5 or SLC27A4 or FABP6

872. HMR_0225
   palmitolate [extracellular] → palmitolate [cytosol]
   Genes: SLC27A6 or SLC27A1 or CD36 or SLC27A3 or FABP5 or SLC27A4 or FABP6

873. HMR_0248
   stearate [extracellular] → stearate [cytosol]
   Genes: SLC27A6 or SLC27A1 or CD36 or SLC27A3 or FABP5 or SLC27A4 or FABP6

874. HMR_0262
   oleate [extracellular] → oleate [cytosol]
   Genes: SLC27A6 or SLC27A1 or CD36 or SLC27A3 or FABP5 or SLC27A4 or FABP6

875. HMR 0278
   nonadecylic acid [extracellular] → nonadecylic acid [cytosol]
   Genes: SLC27A6 or SLC27A1 or CD36 or SLC27A3 or FABP5 or SLC27A4 or FABP6

876. HMR 0326
   tricosanoic acid [extracellular] → tricosanoic acid [cytosol]
   Genes: SLC27A6 or SLC27A1 or CD36 or SLC27A3 or FABP5 or SLC27A4 or FABP6

877. HMR_0336
   nervonic acid [extracellular] → nervonic acid [cytosol]
   Genes: SLC27A6 or SLC27A1 or CD36 or SLC27A3 or FABP5 or SLC27A4 or FABP6

878. HMR_0339
   ATP [cytosol] + H2O [cytosol] + nervonic acid [cytosol] → ADP [cytosol] + nervonic acid [extracellular] + Pi [cytosol]
   Genes: ABCA1

879. HMR_8947, EC 6.2.1.-
   Na+ [extracellular] + nervonic acid [extracellular] → Na+ [cytosol] + nervonic acid [cytosol]
   Genes: SLC27A6 or SLC27A1 or SLC27A3 or SLC27A4

880. HMR 0344
   ximenic acid [extracellular] → ximenic acid [cytosol]
   Genes: SLC27A6 or SLC27A1 or CD36 or SLC27A3 or FABP5 or SLC27A4 or FABP6

881. HMR_0352
   stearidonic acid [extracellular] → stearidonic acid [cytosol]
   Genes: SLC27A6 or SLC27A1 or CD36 or SLC27A3 or FABP5 or SLC27A4 or FABP6

882. HMR_0356
   omega-3-arachidonic acid [extracellular] → omega-3-arachidonic acid [cytosol]
   Genes: SLC27A6 or SLC27A1 or CD36 or SLC27A3 or FABP5 or SLC27A4 or FABP6

883. HMR_4861
   inositol [cytosol] ⇌ inositol [extracellular]
   Genes: SLC2A13

884. HMR_9611
   H+ [extracellular] + inositol [extracellular] → H+ [cytosol] + inositol [cytosol]
   Genes: SLC2A13

885. HMR_4931
   cystine [extracellular] + glutamate [cytosol] → cystine [cytosol] + glutamate [extracellular]
   Genes: SLC7A11 or SLC3A2

886. HMR_4932
   glutamate [extracellular] + H+ [extracellular] + K+ [cytosol] + 3 Na+ [extracellular] → glutamate [cytosol] + H+ [cytosol] + K+ [extracellular] + 3 Na+ [cytosol]
   Genes: SLC1A2

887. HMR_5330
   glutamate [extracellular] + Na+ [extracellular] → glutamate [cytosol] + Na+ [cytosol]
   Genes: SLC1A2 or SLC25A20

888. HMR_5989
   H+ [extracellular] + zinc [extracellular] → H+ [cytosol] + zinc [cytosol]
   Genes: SLC7A6 or SLC39A14 or SLC11A2 or SLC39A8 or SLC39A6 or SLC39A3 or SLC39A1 or SLC39A4 or SLC39A10

889. HMR_6370
   zinc [cytosol] → zinc [extracellular]
   Genes: SLC30A1

890. HMR_6055
   thyroxine [cytosol] ⇌ thyroxine [extracellular]
   Genes: SLCO4A1 or SLC16A2 or SLCO3A1

891. HMR_6096
   HCO3- [cytosol] + thyroxine [extracellular] → HCO3- [extracellular] + thyroxine [cytosol]
   Genes: SLCO4A1

892. HMR_6056
   triiodothyronine [cytosol] ⇌ triiodothyronine [extracellular]
   Genes: SLC16A2

893. HMR_6098
   HCO3- [cytosol] + triiodothyronine [extracellular] → HCO3- [extracellular] + triiodothyronine [cytosol]
   Genes: SLCO4A1

894. HMR_6101
   HCO3- [cytosol] + prostaglandin E2 [extracellular] → HCO3- [extracellular] + prostaglandin E2 [cytosol]
   Genes: SLCO4A1 or SLCO3A1

895. HMR_8935
   ATP [cytosol] + H2O [cytosol] + prostaglandin E2 [cytosol] → ADP [cytosol] + Pi [cytosol] + prostaglandin E2 [extracellular]
   Genes: ABCC4

896. HMR_6246
   prostaglandin E2 [extracellular] → prostaglandin E2 [cytosol]
   Genes: SLCO3A1

897. HMR_6268
   prostaglandin E1 [extracellular] → prostaglandin E1 [cytosol]
   Genes: SLCO3A1

898. HMR_8934
   ATP [cytosol] + H2O [cytosol] + prostaglandin E1 [cytosol] → ADP [cytosol] + Pi [cytosol] + prostaglandin E1 [extracellular]
   Genes: ABCC4

899. HMR_7650
   ATP [cytosol] + estradiol-17beta 3-glucuronide [cytosol] + H2O [cytosol] → ADP [cytosol] + estradiol-17beta 3-glucuronide [extracellular] + Pi [cytosol]
   Genes: ABCC4

900. HMR_7651
   estradiol-17beta 3-glucuronide [extracellular] + HCO3- [cytosol] → estradiol-17beta 3-glucuronide [cytosol] + HCO3- [extracellular]
   Genes: SLCO4A1

901. HMR_8676
   L-carnitine [cytosol] ⇌ L-carnitine [extracellular]
   Genes: SLC22A4 or SLC22A5

902. HMR_8677
   L-carnitine [extracellular] + Na+ [extracellular] → L-carnitine [cytosol] + Na+ [cytosol]
   Genes: SLC22A5

903. HMR_8939, EC 6.2.1.-
   Na+ [extracellular] + palmitate [extracellular] → Na+ [cytosol] + palmitate [cytosol]
   Genes: SLC27A6 or SLC27A1 or SLC27A3 or SLC27A4

904. HMR_8940, EC 6.2.1.-
   Na+ [extracellular] + oleate [extracellular] → Na+ [cytosol] + oleate [cytosol]
   Genes: SLC27A6 or SLC27A1 or SLC27A3 or SLC27A4

905. HMR_8941, EC 6.2.1.-
   Na+ [extracellular] + stearate [extracellular] → Na+ [cytosol] + stearate [cytosol]
   Genes: SLC27A6 or SLC27A1 or SLC27A3 or SLC27A4

Subsystem: Transport, extracellular